KBase model GCF_000632805.1: Fatty Acid Degradation
Organism: Dyella jiangningensis
5 reactions and 10 genes.
The model file names no subsystems; reactions are grouped by the subsystem or pathway that their identifiers have in BiGG, VMH, KEGG or MetaCyc, so a group may be only a fragment of its pathway.

1. (S)-3-Hydroxybutanoyl-CoA:NAD+ oxidoreductase (rxn01451_c0), EC 1.1.1.211, 1.1.1.35
   NAD + (S)-3-Hydroxybutyryl-CoA <-> NADH + H+ + Acetoacetyl-CoA  (cytosol)
   Genes: CH75_RS10510 and CH75_RS07180 and CH75_RS13590

2. Acetyl-CoA:acetyl-CoA C-acetyltransferase (rxn00178_c0), EC 2.3.1.9
   2 Acetyl-CoA <-> CoA + Acetoacetyl-CoA  (cytosol)
   Genes: (CH75_RS07425 and CH75_RS07175 and CH75_RS20165 and CH75_RS13400) or (CH75_RS07425 and CH75_RS07175 and CH75_RS20165 and CH75_RS13400)

3. (S)-3-Hydroxybutanoyl-CoA 3-epimerase (rxn02345_c0), EC 5.1.2.3
   (S)-3-Hydroxybutyryl-CoA <-> (R)-3-Hydroxybutanoyl-CoA  (cytosol)
   Genes: CH75_RS10510

4. (S)-3-Hydroxybutanoyl-CoA hydro-lyase (rxn02167_c0), EC 4.2.1.-, 4.2.1.17, 4.2.1.55
   (S)-3-Hydroxybutyryl-CoA <-> H2O + Crotonyl-CoA  (cytosol)
   Genes: CH75_RS04205 and CH75_RS10510 and CH75_RS07180 and CH75_RS04180

5. Butanoyl-CoA:oxygen 2-oxidoreductase (rxn00872_c0), EC 1.3.3.6, 1.3.8.1, 1.3.99.-
   Crotonyl-CoA + FADH2 -> FAD + H+ + Butyryl-CoA  (cytosol)
   Genes: CH75_RS13390